Path2Models BMID000000140379: Penicillin and cephalosporin biosynthesis
Organism: Bacillus subtilis (strain BSn5)
2 reactions and 3 genes.
The model assigns no subsystems; reactions are grouped by the KEGG pathway of their KEGG reaction, so a group may be only a fragment of its pathway. Arrows are two-way because the pipeline did not curate directions.

1. Penicillin hydrolase (MNXR60099_i), EC 3.5.2.6
   H2O + penicillin <-> penicilloic acid  (intracellular)
   Genes: BSn5_00770 or BSn5_12630

2. Cephalosporin-C acetylhdrolase (MNXR6503_i), EC 3.1.1.41
   H(+) + deacetylcephalosporin C(1-) + acetate <-> cephalosporin C(1-) + H2O  (intracellular)
   Genes: BSn5_13170